AGORA2 Salmonella enterica subsp enterica serovar Enteritidis str CDC 2010K 1745: Glycerophospholipid metabolism (part 1 of 2)
Organism: Salmonella enterica subsp enterica serovar Enteritidis str CDC 2010K 1745
189 reactions and 26 genes.

reaction | equation | compartment | EC | gene rule | PMID
AIHPDCOATA: 14-methyl-hexa-decanoyl-ACP[acyl-carrier-protein] transferase | 14-methyl-hexa-decanoyl-ACP + CoA <-> acyl carrier protein + fa12coa,Anteiso-C17:0 CoA Anteisoheptadecanoyl-CoA | cytosol | 2.3.1.180 | SEEE1745_RS43290 | -
2MBCOATA: 2-methylbutanoyl-CoA[acyl-carrier-protein] transferase | 2-methylbutanoyl-CoA(4-) + acyl carrier protein <-> 2-methylbutanoyl-ACP,2-methylbutyryl-ACP + CoA | cytosol | 2.3.1.180 | SEEE1745_RS43290 | -
AIPDCOATA: 12-methyl-tetra-decanoyl-ACP[acyl-carrier-protein] transferase | 12-methyl-tetra-decanoyl-ACP + CoA <-> acyl carrier protein + fa4coa,Anteiso-C15:0 CoA Anteisopentadecanoyl-CoA | cytosol | 2.3.1.180 | SEEE1745_RS43290 | -
IBCOATA: 2-methylpropionyl-CoA[acyl-carrier-protein] transferase | acyl carrier protein + isobutyryl-CoA(4-) <-> 2-methylpropionyl-ACP,isobutyryl-ACP + CoA | cytosol | 2.3.1.180 | SEEE1745_RS43290 | -
IHDCOATA: 14-methyl-pentadecanoyl-ACP[acyl-carrier-protein] transferase | 14-methyl-pentadecanoyl-ACP + CoA <-> acyl carrier protein + fa6coa,Iso-C16:0 CoA Isohexadecanoyl-CoA | cytosol | 2.3.1.180 | SEEE1745_RS43290 | -
IHPDCOATA: 15-methyl-hexa-decanoyl-ACP[acyl-carrier-protein] transferase | 15-methyl-hexa-decanoyl-ACP + CoA <-> acyl carrier protein + fa11coa, Iso-C17:0 CoA Isoheptadecanoyl-CoA | cytosol | 2.3.1.180 | SEEE1745_RS43290 | -
IPDCOATA: 13-methyl-tetra-decanoyl-ACP[acyl-carrier-protein] transferase | 13-methyl-tetra-decanoyl-ACP + CoA <-> acyl carrier protein + fa3coa,Iso-C15:0 CoA Isopentadecanoyl-CoA | cytosol | 2.3.1.180 | SEEE1745_RS43290 | -
ITDCOATA: 12-methyl-tridecanoyl-ACP[acyl-carrier-protein] transferase | 12-methyl-tridecanoyl-ACP + CoA <-> acyl carrier protein + fa1coa,Iso-C14:0 CoA Isotetradecanoyl-CoA | cytosol | 2.3.1.180 | SEEE1745_RS43290 | -
IVCOATA: 3-methylbutanoyl-CoA[acyl-carrier-protein] transferase | acyl carrier protein + Isovaleryl-CoA <-> 3-methylbutanoyl-ACP,isovaleryl-ACP + CoA | cytosol | 2.3.1.180 | SEEE1745_RS43290 | -
PMTCOATA: hexadecanoyl-ACP[acyl-carrier-protein] transferase | CoA + Palmitoyl-ACP (n-C16:0ACP) <-> acyl carrier protein + Palmitoyl-CoA (n-C16:0CoA) | cytosol | 2.3.1.180 | SEEE1745_RS43290 | -
STCOATA: stearyl-ACP[acyl-carrier-protein] transferase | CoA + Octadecanoyl-ACP (n-C18:0ACP) <-> acyl carrier protein + Stearoyl-CoA (n-C18:0CoA) | cytosol | 2.3.1.180 | SEEE1745_RS43290 | -
TDCOATA: tetradecanoyl-ACP[acyl-carrier-protein] transferase | CoA + Myristoyl-ACP (n-C14:0ACP) <-> acyl carrier protein + Tetradecanoyl-CoA (n-C14:0CoA) | cytosol | 2.3.1.180 | SEEE1745_RS43290 | -
ACOAAGPAT140: myristoyl-1-acylglycerol-3-phosphate O-acyltransferase | 1-tetradecanoyl-sn-glycerol 3-phosphate + Tetradecanoyl-CoA (n-C14:0CoA) -> CoA + 1,2-ditetradecanoyl-sn-glycerol 3-phosphate | cytosol | 2.3.1.51 | SEEE1745_RS34650 | -
DASYN140: CDP-diacylglycerol synthetase (n-C14:0) | CTP + H+ + 1,2-ditetradecanoyl-sn-glycerol 3-phosphate -> CDP-1,2-ditetradecanoylglycerol + Diphosphate | cytosol | 2.7.7.41 | SEEE1745_RS28585 | -
CDAPPA140: CDP-Diacylglycerol pyrophostatase (n-C14:0) | CDP-1,2-ditetradecanoylglycerol + H2O -> CMP + 2 H+ + 1,2-ditetradecanoyl-sn-glycerol 3-phosphate | cytosol | 3.6.1.26 | SEEE1745_RS26855 | -
PGSA140: Phosphatidylglycerol synthase (n-C14:0) | CDP-1,2-ditetradecanoylglycerol + Glycerol 3-phosphate -> CMP + H+ + Phosphatidylglycerophosphate (ditetradecanoyl, n-C14:0) | cytosol | 2.7.8.5 | SEEE1745_RS37745 | -
PGPP140: phosphatidylglycerol phosphate phosphatase (n-C14:0) | H2O + Phosphatidylglycerophosphate (ditetradecanoyl, n-C14:0) -> Phosphatidylglycerol (ditetradecanoyl, n-C14:0) + phosphate | cytosol | 3.1.3.27 | SEEE1745_RS30790 or SEEE1745_RS45940 | -
CLPNS140: myristoyl-cardiolipin synthase | 2 Phosphatidylglycerol (ditetradecanoyl, n-C14:0) <-> cardiolipin (tetratetradecanoyl, n-C14:0) + Glycerol | cytosol | 2.7.8.- | SEEE1745_RS46080 or SEEE1745_RS39405 | -
CLPNS160: palmitoyl-cardiolipin synthase | 2 Phosphatidylglycerol (dihexadecanoyl, n-C16:0) <-> cardiolipin (tetrahexadecanoyl, n-C16:0) + Glycerol | cytosol | 2.7.8.- | SEEE1745_RS39405 or SEEE1745_RS46080 | -
CLPNS180: stearoyl-cardiolipin synthase | 2 Phosphatidylglycerol (dioctadecanoyl, n-C18:0) <-> cardiolipin (tetraoctadecanoyl, n-C18:0) + Glycerol | cytosol | 2.7.8.- | SEEE1745_RS39405 or SEEE1745_RS46080 | -
CLPNSAI15: anteisopentadecanoyl-cardiolipin synthase | 2 Phosphatidylglycerol (12-methyl-tetradecanoyl, anteiso-C15) <-> cardiolipin (12-methyl-tetradecanoyl, anteiso-C15) + Glycerol | cytosol | 2.7.8.- | SEEE1745_RS46080 or SEEE1745_RS39405 | -
CLPNSAI17: anteisoheptadecanoyl-cardiolipin synthase | 2 Phosphatidylglycerol (14-methyl-hexadecanoyl, anteiso-C17) <-> cardiolipin (14-methyl-hexadecanoyl, anteiso-C17) + Glycerol | cytosol | 2.7.8.- | SEEE1745_RS39405 or SEEE1745_RS46080 | -
CLPNSI14: isotetradecanoyl-cardiolipin synthase | 2 Phosphatidylglycerol (12-methyltridecanoyl, iso-C14) <-> cardiolipin (12-methyl-tridecanoyl, iso-C14) + Glycerol | cytosol | 2.7.8.- | SEEE1745_RS39405 or SEEE1745_RS46080 | -
CLPNSI15: isopentadecanoyl-cardiolipin synthase | 2 Phosphatidylglycerol (13-methyltetradecanoyl, iso-C15) <-> cardiolipin (13-methyl-tetradecanoyl, iso-C15) + Glycerol | cytosol | 2.7.8.- | SEEE1745_RS46080 or SEEE1745_RS39405 | -
CLPNSI16: isohexadecanoyl-cardiolipin synthase | 2 Phosphatidylglycerol (14-methylpentadecanoyl, iso-C16) <-> cardiolipin (14-methyl-pentadecanoyl, iso-C16) + Glycerol | cytosol | 2.7.8.- | SEEE1745_RS46080 or SEEE1745_RS39405 | -
CLPNSI17: isoheptadecanoyl-cardiolipin synthase | 2 Phosphatidylglycerol (15-methyl-hexadecanoyl, iso-C17) <-> cardiolipin (15-methyl-hexadecanoyl, iso-C17) + Glycerol | cytosol | 2.7.8.- | SEEE1745_RS39405 or SEEE1745_RS46080 | -
GLYCDx: Glycerol dehydrogenase | Glycerol + NAD+ -> glycerone + H+ + NADH | cytosol | 1.1.1.6 | SEEE1745_RS31640 or SEEE1745_RS27085 or SEEE1745_RS38715 | -
GLYK: Glycerol Kinase | ATP + Glycerol -> ADP + Glycerol 3-phosphate + H+ | cytosol | 2.7.1.30 | SEEE1745_RS26960 | -
G3PAT120: glycerol-3-phosphate acyltransferase (C12:0) | Dodecanoyl-ACP (n-C12:0ACP) + Glycerol 3-phosphate -> 1-acyl-sn-glycerol 3-phosphate(2-) + acyl carrier protein | cytosol | 2.3.1.15 | SEEE1745_RS41055 or (SEEE1745_RS43280 and SEEE1745_RS34485) | -
AGPAT120: 1-tetradecanoyl-sn-glycerol 3-phosphate O-acyltransferase (n-C12:0) | 1-acyl-sn-glycerol 3-phosphate(2-) + Dodecanoyl-ACP (n-C12:0ACP) -> acyl carrier protein + 1,2-didodecanoyl-sn-glycerol 3-phosphate | cytosol | 2.3.1.51 | SEEE1745_RS34650 | -
DASYN120: CDP-diacylglycerol synthetase (n-C12:0) | CTP + H+ + 1,2-didodecanoyl-sn-glycerol 3-phosphate -> CDP-1,2-didodecanoylglycerol + Diphosphate | cytosol | 2.7.7.41 | SEEE1745_RS28585 | -
CDAPPA120: CDP-Diacylglycerol pyrophostatase (n-C12:0) | CDP-1,2-didodecanoylglycerol + H2O -> CMP + 2 H+ + 1,2-didodecanoyl-sn-glycerol 3-phosphate | cytosol | 3.6.1.26 | SEEE1745_RS26855 | -
PGSA120: Phosphatidylglycerol synthase (n-C12:0) | CDP-1,2-didodecanoylglycerol + Glycerol 3-phosphate -> CMP + H+ + Phosphatidylglycerophosphate (didodecanoyl, n-C12:0) | cytosol | 2.7.8.5 | SEEE1745_RS37745 | -
PGPP120: phosphatidylglycerol phosphate phosphatase (n-C14:0) | H2O + Phosphatidylglycerophosphate (didodecanoyl, n-C12:0) -> Phosphatidylglycerol (didodecanoyl, n-C12:0) + phosphate | cytosol | 3.1.3.27 | SEEE1745_RS30790 or SEEE1745_RS45940 | -
PSSA120: Phosphatidylserine syntase (n-C12:0) | CDP-1,2-didodecanoylglycerol + L-serine -> CMP + H+ + phosphatidylserine (didodecanoyl, n-C12:0) | cytosol | 2.7.8.8 | SEEE1745_RS33765 | -
PSD120: Phosphatidylserine decarboxylase (n-C12:0) | H+ + phosphatidylserine (didodecanoyl, n-C12:0) -> CO2 + phosphatidylethanolamine (didodecanoyl, n-C12:0) | cytosol | 4.1.1.65 | SEEE1745_RS40525 | -
LPLIPAL1A120: Lysophospholipase L1 (2-acylglycerophosphotidate, n-C12:0) | 1-acyl-sn-glycerol 3-phosphate(2-) + H2O -> laurate + Glycerol 3-phosphate + H+ | cytosol | 3.1.1.5 | SEEE1745_RS25095 | -
G3PAT140: glycerol-3-phosphate acyltransferase (C14:0) | Glycerol 3-phosphate + Myristoyl-ACP (n-C14:0ACP) -> 1-tetradecanoyl-sn-glycerol 3-phosphate + acyl carrier protein | cytosol | 2.3.1.15 | SEEE1745_RS41055 or (SEEE1745_RS43280 and SEEE1745_RS34485) | -
AGPAT140: 1-tetradecanoyl-sn-glycerol 3-phosphate O-acyltransferase (n-C14:0) | 1-tetradecanoyl-sn-glycerol 3-phosphate + Myristoyl-ACP (n-C14:0ACP) -> acyl carrier protein + 1,2-ditetradecanoyl-sn-glycerol 3-phosphate | cytosol | 2.3.1.51 | SEEE1745_RS34650 | -
LPLIPAL1A140: Lysophospholipase L1 (2-acylglycerophosphotidate, n-C14:0) | 1-tetradecanoyl-sn-glycerol 3-phosphate + H2O -> Glycerol 3-phosphate + H+ + tetradecanoate (n-C14:0) | cytosol | 3.1.1.5 | SEEE1745_RS25095 | -
G3PAT141: glycerol-3-phosphate acyltransferase (C14:1) | Glycerol 3-phosphate + cis-tetradec-7-enoyl-[acyl-carrier protein] (n-C14:1) -> 1-tetradec-7-enoyl-sn-glycerol 3-phosphate + acyl carrier protein | cytosol | 2.3.1.15 | SEEE1745_RS41055 or (SEEE1745_RS43280 and SEEE1745_RS34485) | -
AGPAT141: 1-tetradec-7-enoyl-sn-glycerol 3-phosphate O-acyltransferase (n-C14:1) | 1-tetradec-7-enoyl-sn-glycerol 3-phosphate + cis-tetradec-7-enoyl-[acyl-carrier protein] (n-C14:1) -> acyl carrier protein + 1,2-ditetradec-7-enoyl-sn-glycerol 3-phosphate | cytosol | 2.3.1.51 | SEEE1745_RS34650 | -
DASYN141: CDP-diacylglycerol synthetase (n-C14:1) | CTP + H+ + 1,2-ditetradec-7-enoyl-sn-glycerol 3-phosphate -> CDP-1,2-ditetradec-7-enoylglycerol + Diphosphate | cytosol | 2.7.7.41 | SEEE1745_RS28585 | -
CDAPPA141: CDP-Diacylglycerol pyrophostatase (n-C14:1) | CDP-1,2-ditetradec-7-enoylglycerol + H2O -> CMP + 2 H+ + 1,2-ditetradec-7-enoyl-sn-glycerol 3-phosphate | cytosol | 3.6.1.26 | SEEE1745_RS26855 | -
PGSA141: Phosphatidylglycerol synthase (n-C14:1) | CDP-1,2-ditetradec-7-enoylglycerol + Glycerol 3-phosphate -> CMP + H+ + Phosphatidylglycerophosphate (ditetradec-7-enoyl, n-C14:1) | cytosol | 2.7.8.5 | SEEE1745_RS37745 | -
PGPP141: phosphatidylglycerol phosphate phosphatase (n-C14:1) | H2O + Phosphatidylglycerophosphate (ditetradec-7-enoyl, n-C14:1) -> Phosphatidylglycerol (ditetradec-7-enoyl, n-C14:1) + phosphate | cytosol | 3.1.3.27 | SEEE1745_RS30790 or SEEE1745_RS45940 | -
PSSA141: Phosphatidylserine syntase (n-C14:1) | CDP-1,2-ditetradec-7-enoylglycerol + L-serine -> CMP + H+ + phosphatidylserine (ditetradec-7-enoyl, n-C14:1) | cytosol | 2.7.8.8 | SEEE1745_RS33765 | -
PSD141: Phosphatidylserine decarboxylase (n-C14:1) | H+ + phosphatidylserine (ditetradec-7-enoyl, n-C14:1) -> CO2 + phosphatidylethanolamine (ditetradec-7-enoyl, n-C14:1) | cytosol | 4.1.1.65 | SEEE1745_RS40525 | -
LPLIPAL1A141: Lysophospholipase L1 (2-acylglycerophosphotidate, n-C14:1) | 1-tetradec-7-enoyl-sn-glycerol 3-phosphate + H2O -> Glycerol 3-phosphate + H+ + tetradecenoate (n-C14:1) | cytosol | 3.1.1.5 | SEEE1745_RS25095 | -
G3PAT160: glycerol-3-phosphate acyltransferase (C16:0) | Glycerol 3-phosphate + Palmitoyl-ACP (n-C16:0ACP) -> 1-hexadecanoyl-sn-glycerol 3-phosphate + acyl carrier protein | cytosol | 2.3.1.15 | SEEE1745_RS41055 or (SEEE1745_RS34485 and SEEE1745_RS43280) | -
ACOAAGPAT160: palmitoyl-1-acylglycerol-3-phosphate O-acyltransferase | 1-hexadecanoyl-sn-glycerol 3-phosphate + Palmitoyl-CoA (n-C16:0CoA) -> CoA + 1,2-dihexadecanoyl-sn-glycerol 3-phosphate | cytosol | 2.3.1.51 | SEEE1745_RS34650 | -
DASYN160: CDP-diacylglycerol synthetase (n-C16:0) | CTP + H+ + 1,2-dihexadecanoyl-sn-glycerol 3-phosphate -> CDP-1,2-dihexadecanoylglycerol + Diphosphate | cytosol | 2.7.7.41 | SEEE1745_RS28585 | -
CDAPPA160: CDP-Diacylglycerol pyrophostatase (n-C16:0) | CDP-1,2-dihexadecanoylglycerol + H2O -> CMP + 2 H+ + 1,2-dihexadecanoyl-sn-glycerol 3-phosphate | cytosol | 3.6.1.26 | SEEE1745_RS26855 | -
PGSA160: Phosphatidylglycerol synthase (n-C16:0) | CDP-1,2-dihexadecanoylglycerol + Glycerol 3-phosphate -> CMP + H+ + Phosphatidylglycerophosphate (dihexadecanoyl, n-C16:0) | cytosol | 2.7.8.5 | SEEE1745_RS37745 | -
PGPP160: phosphatidylglycerol phosphate phosphatase (n-C16:0) | H2O + Phosphatidylglycerophosphate (dihexadecanoyl, n-C16:0) -> Phosphatidylglycerol (dihexadecanoyl, n-C16:0) + phosphate | cytosol | 3.1.3.27 | SEEE1745_RS30790 or SEEE1745_RS45940 | -
PSSA160: Phosphatidylserine syntase (n-C16:0) | CDP-1,2-dihexadecanoylglycerol + L-serine -> CMP + H+ + phosphatidylserine (dihexadecanoyl, n-C16:0) | cytosol | 2.7.8.8 | SEEE1745_RS33765 | -
PSD160: Phosphatidylserine decarboxylase (n-C16:0) | H+ + phosphatidylserine (dihexadecanoyl, n-C16:0) -> CO2 + phosphatidylethanolamine (dihexadecanoyl, n-C16:0) | cytosol | 4.1.1.65 | SEEE1745_RS40525 | -
AGPAT160: 1-hexadecanoyl-sn-glycerol 3-phosphate O-acyltransferase (n-C16:0) | 1-hexadecanoyl-sn-glycerol 3-phosphate + Palmitoyl-ACP (n-C16:0ACP) -> acyl carrier protein + 1,2-dihexadecanoyl-sn-glycerol 3-phosphate | cytosol | 2.3.1.51 | SEEE1745_RS34650 | -
LPLIPAL1A160: Lysophospholipase L1 (2-acylglycerophosphotidate, n-C16:0) | 1-hexadecanoyl-sn-glycerol 3-phosphate + H2O -> Glycerol 3-phosphate + H+ + Hexadecanoate (n-C16:0) | cytosol | 3.1.1.5 | SEEE1745_RS25095 | -
G3PAT161: glycerol-3-phosphate acyltransferase (C16:1) | Glycerol 3-phosphate + cis-hexadec-9-enoyl-[acyl-carrier protein] (n-C16:1) -> 1-hexadec-9-enoyl-sn-glycerol 3-phosphate + acyl carrier protein | cytosol | 2.3.1.15 | SEEE1745_RS41055 or (SEEE1745_RS43280 and SEEE1745_RS34485) | -
AGPAT161: 1-hexadec-7-enoyl-sn-glycerol 3-phosphate O-acyltransferase (n-C16:1) | 1-hexadec-9-enoyl-sn-glycerol 3-phosphate + cis-hexadec-9-enoyl-[acyl-carrier protein] (n-C16:1) -> acyl carrier protein + 1,2-dihexadec-9-enoyl-sn-glycerol 3-phosphate | cytosol | 2.3.1.51 | SEEE1745_RS34650 | -
DASYN161: CDP-diacylglycerol synthetase (n-C16:1) | CTP + H+ + 1,2-dihexadec-9-enoyl-sn-glycerol 3-phosphate -> CDP-1,2-dihexadec-9-enoylglycerol + Diphosphate | cytosol | 2.7.7.41 | SEEE1745_RS28585 | -
CDAPPA161: CDP-Diacylglycerol pyrophostatase (n-C16:1) | CDP-1,2-dihexadec-9-enoylglycerol + H2O -> CMP + 2 H+ + 1,2-dihexadec-9-enoyl-sn-glycerol 3-phosphate | cytosol | 3.6.1.26 | SEEE1745_RS26855 | -
PGSA161: Phosphatidylglycerol synthase (n-C16:1) | CDP-1,2-dihexadec-9-enoylglycerol + Glycerol 3-phosphate -> CMP + H+ + Phosphatidylglycerophosphate (dihexadec-9-enoyl, n-C16:1) | cytosol | 2.7.8.5 | SEEE1745_RS37745 | -
PGPP161: phosphatidylglycerol phosphate phosphatase (n-C16:1) | H2O + Phosphatidylglycerophosphate (dihexadec-9-enoyl, n-C16:1) -> Phosphatidylglycerol (dihexadec-9-enoyl, n-C16:1) + phosphate | cytosol | 3.1.3.27 | SEEE1745_RS30790 or SEEE1745_RS45940 | -
PSSA161: Phosphatidylserine syntase (n-C16:1) | CDP-1,2-dihexadec-9-enoylglycerol + L-serine -> CMP + H+ + phosphatidylserine (dihexadec-9-enoyl, n-C16:1) | cytosol | 2.7.8.8 | SEEE1745_RS33765 | -
PSD161: Phosphatidylserine decarboxylase (n-C16:1) | H+ + phosphatidylserine (dihexadec-9-enoyl, n-C16:1) -> CO2 + phosphatidylethanolamine (dihexadec-9enoyl, n-C16:1) | cytosol | 4.1.1.65 | SEEE1745_RS40525 | -
LPLIPAL1A161: Lysophospholipase L1 (2-acylglycerophosphotidate, n-C16:1) | 1-hexadec-9-enoyl-sn-glycerol 3-phosphate + H2O -> Glycerol 3-phosphate + H+ + Hexadecenoate (n-C16:1) | cytosol | 3.1.1.5 | SEEE1745_RS25095 | -
G3PAT180: glycerol-3-phosphate acyltransferase (C18:0) | Glycerol 3-phosphate + Octadecanoyl-ACP (n-C18:0ACP) -> 1-octadecanoyl-sn-glycerol 3-phosphate + acyl carrier protein | cytosol | 2.3.1.15 | SEEE1745_RS41055 or (SEEE1745_RS43280 and SEEE1745_RS34485) | -
ACOAAGPAT180: stearoyl-1-acylglycerol-3-phosphate O-acyltransferase | 1-octadecanoyl-sn-glycerol 3-phosphate + Stearoyl-CoA (n-C18:0CoA) -> CoA + 1,2-dioctadecanoyl-sn-glycerol 3-phosphate | cytosol | 2.3.1.51 | SEEE1745_RS34650 | -
DASYN180: CDP-diacylglycerol synthetase (n-C18:0) | CTP + H+ + 1,2-dioctadecanoyl-sn-glycerol 3-phosphate -> CDP-1,2-dioctadecanoylglycerol + Diphosphate | cytosol | 2.7.7.41 | SEEE1745_RS28585 | -
CDAPPA180: CDP-Diacylglycerol pyrophostatase (n-C18:0) | CDP-1,2-dioctadecanoylglycerol + H2O -> CMP + 2 H+ + 1,2-dioctadecanoyl-sn-glycerol 3-phosphate | cytosol | 3.6.1.26 | SEEE1745_RS26855 | -
PGSA180: Phosphatidylglycerol synthase (n-C18:0) | CDP-1,2-dioctadecanoylglycerol + Glycerol 3-phosphate -> CMP + H+ + Phosphatidylglycerophosphate (dioctadecanoyl, n-C18:0) | cytosol | 2.7.8.5 | SEEE1745_RS37745 | -
PGPP180: phosphatidylglycerol phosphate phosphatase (n-C18:0) | H2O + Phosphatidylglycerophosphate (dioctadecanoyl, n-C18:0) -> Phosphatidylglycerol (dioctadecanoyl, n-C18:0) + phosphate | cytosol | 3.1.3.27 | SEEE1745_RS30790 or SEEE1745_RS45940 | -
PSSA180: Phosphatidylserine syntase (n-C18:0) | CDP-1,2-dioctadecanoylglycerol + L-serine -> CMP + H+ + phosphatidylserine (dioctadecanoyl, n-C18:0) | cytosol | 2.7.8.8 | SEEE1745_RS33765 | -
PSD180: Phosphatidylserine decarboxylase (n-C18:0) | H+ + phosphatidylserine (dioctadecanoyl, n-C18:0) -> CO2 + phosphatidylethanolamine (dioctadecanoyl, n-C18:0) | cytosol | 4.1.1.65 | SEEE1745_RS40525 | -
AGPAT180: 1-octadecanoyl-sn-glycerol 3-phosphate O-acyltransferase (n-C18:0) | 1-octadecanoyl-sn-glycerol 3-phosphate + Octadecanoyl-ACP (n-C18:0ACP) -> acyl carrier protein + 1,2-dioctadecanoyl-sn-glycerol 3-phosphate | cytosol | 2.3.1.51 | SEEE1745_RS34650 | -
LPLIPAL1A180: Lysophospholipase L1 (2-acylglycerophosphotidate, n-C18:0) | 1-octadecanoyl-sn-glycerol 3-phosphate + H2O -> Glycerol 3-phosphate + H+ + octadecanoate (n-C18:0) | cytosol | 3.1.1.5 | SEEE1745_RS25095 | -
G3PAT181: glycerol-3-phosphate acyltransferase (C18:1) | Glycerol 3-phosphate + cis-octadec-11-enoyl-[acyl-carrier protein] (n-C18:1) -> 1-octadec-11-enoyl-sn-glycerol 3-phosphate + acyl carrier protein | cytosol | 2.3.1.15 | SEEE1745_RS41055 or (SEEE1745_RS34485 and SEEE1745_RS43280) | -
AGPAT181: 1-octadec-7-enoyl-sn-glycerol 3-phosphate O-acyltransferase (n-C18:1) | 1-octadec-11-enoyl-sn-glycerol 3-phosphate + cis-octadec-11-enoyl-[acyl-carrier protein] (n-C18:1) -> acyl carrier protein + 1,2-dioctadec-11-enoyl-sn-glycerol 3-phosphate | cytosol | 2.3.1.51 | SEEE1745_RS34650 | -
DASYN181: CDP-diacylglycerol synthetase (n-C18:1) | CTP + H+ + 1,2-dioctadec-11-enoyl-sn-glycerol 3-phosphate -> CDP-1,2-dioctadec-11-enoylglycerol + Diphosphate | cytosol | 2.7.7.41 | SEEE1745_RS28585 | -
CDAPPA181: CDP-Diacylglycerol pyrophostatase (n-C18:1) | CDP-1,2-dioctadec-11-enoylglycerol + H2O -> CMP + 2 H+ + 1,2-dioctadec-11-enoyl-sn-glycerol 3-phosphate | cytosol | 3.6.1.26 | SEEE1745_RS26855 | -
PGSA181: Phosphatidylglycerol synthase (n-C18:1) | CDP-1,2-dioctadec-11-enoylglycerol + Glycerol 3-phosphate -> CMP + H+ + Phosphatidylglycerophosphate (dioctadec-11-enoyl, n-C18:1) | cytosol | 2.7.8.5 | SEEE1745_RS37745 | -
PGPP181: phosphatidylglycerol phosphate phosphatase (n-C18:1) | H2O + Phosphatidylglycerophosphate (dioctadec-11-enoyl, n-C18:1) -> Phosphatidylglycerol (dioctadec-11-enoyl, n-C18:1) + phosphate | cytosol | 3.1.3.27 | SEEE1745_RS30790 or SEEE1745_RS45940 | -
PSSA181: Phosphatidylserine syntase (n-C18:1) | CDP-1,2-dioctadec-11-enoylglycerol + L-serine -> CMP + H+ + phosphatidylserine (dioctadec-11-enoyl, n-C18:1) | cytosol | 2.7.8.8 | SEEE1745_RS33765 | -
PSD181: Phosphatidylserine decarboxylase (n-C18:1) | H+ + phosphatidylserine (dioctadec-11-enoyl, n-C18:1) -> CO2 + phosphatidylethanolamine (dioctadec-11-enoyl, n-C18:1) | cytosol | 4.1.1.65 | SEEE1745_RS40525 | -
LPLIPAL1A181: Lysophospholipase L1 (2-acylglycerophosphotidate, n-C18:1) | 1-octadec-11-enoyl-sn-glycerol 3-phosphate + H2O -> Glycerol 3-phosphate + H+ + octadecenoate (n-C18:1) | cytosol | 3.1.1.5 | SEEE1745_RS25095 | -
G3PATAI15: anteisopentadecanoyl-glycerol-3-phosphate O-acyltransferase | fa4coa,Anteiso-C15:0 CoA Anteisopentadecanoyl-CoA + Glycerol 3-phosphate + H+ -> 1-anteisopentadecanoyl-sn-glycerol 3-phosphate (12-methyl-tetradecanoyl, anteiso-C15) + CoA | cytosol | 2.3.1.15 | SEEE1745_RS41055 or (SEEE1745_RS43280 and SEEE1745_RS34485) | -
ACOAAGPATAI15: anteisopentadecanoyl-1-acylglycerol-3-phosphate O-acyltransferase | 1-anteisopentadecanoyl-sn-glycerol 3-phosphate (12-methyl-tetradecanoyl, anteiso-C15) + fa4coa,Anteiso-C15:0 CoA Anteisopentadecanoyl-CoA -> CoA + H+ + 1,2-dianteisopentadecanoyl-sn-glycerol 3-phosphate (12-methyl-tetradecanoyl, anteiso-C15) | cytosol | 2.3.1.51 | SEEE1745_RS34650 | -
DASYNAI15: anteisopentadecanoyl-phosphatidate cytidylyltransferase | CTP + H+ + 1,2-dianteisopentadecanoyl-sn-glycerol 3-phosphate (12-methyl-tetradecanoyl, anteiso-C15) -> CDP-1,2-dianteisopentadecanoylglycerol (12-methyl-tetradecanoyl, anteiso-C15) + Diphosphate | cytosol | 2.7.7.41 | SEEE1745_RS28585 | -
PGSAAI15: anteisopentadecanoyl-CDPdiacylglycerolsn-glycerol-3-phosphate 3-phosphatidyltransferase | CDP-1,2-dianteisopentadecanoylglycerol (12-methyl-tetradecanoyl, anteiso-C15) + Glycerol 3-phosphate -> CMP + H+ + Phosphatidylglycerophosphate (12-methyl-tetradecanoyl, anteiso-C15) | cytosol | 2.7.8.5 | SEEE1745_RS37745 | -
PGPPAI15: anteisopentadecanoyl-Phosphatidylglycerophosphate phosphohydrolase | H2O + Phosphatidylglycerophosphate (12-methyl-tetradecanoyl, anteiso-C15) -> Phosphatidylglycerol (12-methyl-tetradecanoyl, anteiso-C15) + phosphate | cytosol | 3.1.3.27 | SEEE1745_RS30790 or SEEE1745_RS45940 | -
PSSAAI15: anteisopentadecanoyl-CDPdiacylglycerol-serine O-phosphatidyltransferase | CDP-1,2-dianteisopentadecanoylglycerol (12-methyl-tetradecanoyl, anteiso-C15) + L-serine -> CMP + H+ + Phosphatidylserine (12-methyl-tetradecanoyl, anteiso-C15) | cytosol | 2.7.8.8 | SEEE1745_RS33765 | -
PSDAI15: anteisopentadecanoyl-phosphatidylserine decarboxylase | H+ + Phosphatidylserine (12-methyl-tetradecanoyl, anteiso-C15) -> CO2 + Phosphatidylethanolamine (12-methyl-tetradecanoyl, anteiso-C15) | cytosol | 4.1.1.65 | SEEE1745_RS40525 | -
G3PATAI17: anteisoheptadecanoyl-glycerol-3-phosphate O-acyltransferase | fa12coa,Anteiso-C17:0 CoA Anteisoheptadecanoyl-CoA + Glycerol 3-phosphate -> 1-anteisoheptadecanoyl-sn-glycerol 3-phosphate (14-methyl-hexadecanoyl, anteiso-C17) + CoA | cytosol | 2.3.1.15 | SEEE1745_RS41055 or (SEEE1745_RS34485 and SEEE1745_RS43280) | -
ACOAAGPATAI17: anteisoheptadecanoyl-1-acylglycerol-3-phosphate O-acyltransferase | 1-anteisoheptadecanoyl-sn-glycerol 3-phosphate (14-methyl-hexadecanoyl, anteiso-C17) + fa12coa,Anteiso-C17:0 CoA Anteisoheptadecanoyl-CoA -> CoA + 1,2-dianteisoheptadecanoyl-sn-glycerol 3-phosphate (14-methyl-hexadecanoyl, anteiso-C17) | cytosol | 2.3.1.51 | SEEE1745_RS34650 | -
DASYNAI17: anteisoheptadecanoyl-phosphatidate cytidylyltransferase | CTP + H+ + 1,2-dianteisoheptadecanoyl-sn-glycerol 3-phosphate (14-methyl-hexadecanoyl, anteiso-C17) -> CDP-1,2-dianteisoheptadecanoylglycerol (14-methyl-hexadecanoyl, anteiso-C17) + Diphosphate | cytosol | 2.7.7.41 | SEEE1745_RS28585 | -